One subsystem of bin_018 (David-Lee86/min-com-choc), a genome-scale metabolic model of an organism or community that the file does not name: 3 reactions and 7 genes.

reaction | equation | compartment | EC | gene rule | PMID
L-Tryptophan:2-oxoglutarate aminotransferase | L-tryptophan + 2-oxoglutarate ⇌ (indol-3-yl)pyruvate + L-glutamate | cytosol | - | (bin_018_contig108_4489_4929_-) or (bin_018_contig108_4996_5820_-) or (bin_018_contig108_3281_4492_-) | -
Indol-3-yl-pyruvate carboxy-lyase | H+ + (indol-3-yl)pyruvate → CO2 + (indol-3-yl)acetaldehyde | cytosol | - | (bin_018_contig65_7061_7399_+) or (bin_018_contig65_6770_6913_+) or (bin_018_contig65_6588_6755_+) or (bin_018_contig65_5877_6506_+) | -
indole-3-acetaldehyde:oxygen oxidoreductase | (indol-3-yl)acetaldehyde + dioxygen + H2O → H+ + (indol-3-yl)acetate + hydrogen peroxide | cytosol | - | - | -

Subsystem: indole-3-acetate biosynthesis VI (bacteria)